Oxidative phosphorylation - Alteromonas sp. Mac1
KEGG pathway ale00190
Organism: Alteromonas sp. Mac1 (Prokaryotes > Bacteria > other Gammaproteobacteria > Alteromonas)
Genes are placed on KEGG's reference pathway by orthology. The organism may not use every step.
Class: Metabolism > Energy metabolism

[Reactions]
- Succinate + Quinone => Fumarate + Hydroquinone. Quinone + Succinate <=> Hydroquinone + Fumarate (R02164, EC 1.3.5.1). Catalysed by succinate dehydrogenase flavoprotein subunit: sdhA (AV939_10635); succinate dehydrogenase iron-sulfur subunit: sdhB (AV939_10630); succinate dehydrogenase cytochrome b subunit: AV939_10645; succinate dehydrogenase membrane anchor subunit: sdhD (AV939_10640).

[Other genes on the map]
- AV939_18885: pyridine nucleotide-disulfide oxidoreductase [K03885; EC 1.6.5.9]
- AV939_04085: ubiquinol-cytochrome c reductase iron-sulfur subunit [K00411; EC 7.1.1.8]
- AV939_04090: cytochrome B [K00412]
- AV939_04095: cytochrome C [K00413]
- AV939_14460: protoheme IX farnesyltransferase [K02257; EC 2.5.1.141]
- AV939_19535: protoheme IX farnesyltransferase [K02257; EC 2.5.1.141]
- AV939_14455: cytochrome o ubiquinol oxidase subunit IV [K02300]
- AV939_19560: MFS transporter [K02276; EC 7.1.1.9]
- AV939_19570: cytochrome oxidase subunit I [K02274; EC 7.1.1.9]
- AV939_19575: cytochrome B559 subunit alpha [K02275; EC 7.1.1.9]
- AV939_19565: cytochrome C oxidase assembly protein [K02258]
- AV939_19540: cytochrome B [K02259; EC 1.17.99.9]
- AV939_05475: cytochrome C oxidase Cbb3 [K00404; EC 7.1.1.9]
- AV939_05480: peptidase S41 [K00405]
- AV939_05485: cytochrome-c oxidase [K00407]
- AV939_05490: cytochrome C oxidase Cbb3 [K00406]
- AV939_14450: cytochrome o ubiquinol oxidase subunit III [K02299]
- AV939_14445: cytochrome ubiquinol oxidase subunit I [K02298; EC 7.1.1.3]
- AV939_14440: cytochrome ubiquinol oxidase subunit II [K02297; EC 7.1.1.3]
- AV939_17700: cytochrome D ubiquinol oxidase subunit I [K00425; EC 7.1.1.7]
- AV939_18695: cytochrome d terminal oxidase subunit 1 [K00425; EC 7.1.1.7]
- AV939_17705: cytochrome BD ubiquinol oxidase subunit II [K00426; EC 7.1.1.7]
- AV939_18690: cytochrome d ubiquinol oxidase subunit 2 [K00426; EC 7.1.1.7]
- AV939_18685: cyd operon protein YbgT [K00424; EC 7.1.1.7]
- AV939_19870: ATP synthase subunit alpha [K02111; EC 7.1.2.2, 7.2.2.1]
- AV939_19860: ATP synthase subunit beta [K02112; EC 7.1.2.2, 7.2.2.1]
- AV939_19865: ATP F0F1 synthase subunit gamma [K02115]
- AV939_19875: ATP F0F1 synthase subunit delta [K02113]
- atpC (AV939_19855): ATP synthase F0F1 subunit epsilon [K02114]
- AV939_19890: ATP synthase F0F1 subunit A [K02108]
- AV939_19880: ATP F0F1 synthase subunit B [K02109]
- AV939_19885: ATP synthase subunit C [K02110]
- AV939_01130: inorganic pyrophosphatase [K01507; EC 3.6.1.1]
- AV939_04355: RNA degradosome polyphosphate kinase [K00937; EC 2.7.4.1]

[Modules complete in this genome]
- Cytochrome c oxidase, cbb3-type (M00156)
- Cytochrome bd ubiquinol oxidase (M00153)
- Succinate dehydrogenase, prokaryotes (M00149)
- Cytochrome bc1 complex respiratory unit (M00151)
- Cytochrome c oxidase, prokaryotes (M00155)
- Cytochrome o ubiquinol oxidase (M00417)
- F-type ATPase, prokaryotes and chloroplasts (M00157)
